One subsystem of Generated by homology with MetaCyc database (JunGeng/Microbiota-D3), a genome-scale metabolic model of Bacteroides caccae: 3 reactions and 6 genes.

- ATP + hydrogencarbonate + propanoyl-CoA <-> ADP + (S)-methylmalonyl-CoA + H+ + phosphate in the system. propionyl-CoA carboxylase;propionyl CoA carboxylase (EC 6.4.1.3), encoded by WP_005678001.1 or WP_005678404.1 or WP_005679513.1.
- (R)-methylmalonyl-CoA <-> (S)-methylmalonyl-CoA in the system. methylmalonyl-CoA epimerase;DL-methylmalonyl-CoA racemase;methylmalonyl CoA epimerase (EC 5.1.99.1), encoded by WP_002561104.1.
- (R)-methylmalonyl-CoA <-> succinyl-CoA in the system. methylmalonyl-CoA mutase (EC 5.4.99.2), encoded by WP_005678835.1 or WP_005678836.1.

Genes: WP_005678001.1, WP_005678404.1, WP_005679513.1, WP_005678835.1, WP_005678836.1, WP_002561104.1

Subsystem: propanoyl CoA degradation I